Pathway: Glycerophospholipid metabolism - Bacillus sp. R45
KEGG pathway bacx00564
Organism: Bacillus sp. R45 (Prokaryotes > Bacteria > Bacilli > Bacillus)
Genes are placed on KEGG's reference pathway by orthology. The organism may not use every step.
Only part of this genome's gene assignments is listed here.
Class: Metabolism > Lipid metabolism

[Reactions]
* sn-Glycerol 3-phosphate <=> Glycerone phosphate. sn-Glycerol 3-phosphate + FAD <=> Glycerone phosphate + FADH2 (R00848, EC 1.1.5.3). Catalysed by glycerol-3-phosphate dehydrogenase: glpD (L3V45_04665).
* CDP-diacylglycerol => Phosphatidylglycerophosphate. CDP-diacylglycerol + sn-Glycerol 3-phosphate <=> CMP + Phosphatidylglycerophosphate (R01801, EC 2.7.8.5). Catalysed by CDP-diacylglycerol---glycerol-3-phosphate 3-phosphatidyltransferase: pgsA (L3V45_08370).
* Phosphatidylglycerol => Cardiolipin. 2 Phosphatidylglycerol <=> Cardiolipin + Glycerol (R07390, EC 2.7.8.-). Catalysed by cardiolipin synthase A/B: cls (L3V45_17420), cls (L3V45_17740).
